blankName (saracardoso/Metabolic_Models): Cysteine and methionine metabolism
Organism: Homo sapiens
40 reactions and 39 genes.

reaction | equation | compartment | EC | gene rule | PMID
MAR03877 | H2O + SAH => adenosine + homocysteine | cytosol | 3.3.1.1 | AHCY or AHCYL2 or AHCYL1 | 8093102 Closed in the default model.
MAR03879 | homocysteine + serine => H2O + L-cystathionine | cytosol | 4.2.1.22 | CBS | 681363 Closed in the default model.
MAR03881 | H2O + L-cystathionine => 2-oxobutyrate + cysteine + H+ + NH3 | cytosol | 4.4.1.1 | CTH | 10212249, 629532
MAR03912 | AKG + cysteine <=> glutamate + mercaptopyruvate | cytosol | 2.6.1.1, 2.6.1.3 | GOT1 or GOT2 | 7426616, 7719646
MAR05391 | 4-methylthio-2-oxobutanoic acid + glutamate => AKG + methionine | cytosol | 2.6.1.5 | TAT | -
MAR08066 | 3-sulfopyruvate + glutamate <=> AKG + L-cysteate | cytosol | 2.6.1.1, 2.6.1.3 | GOT1 or GOT2 | -
MAR03875 | ATP + H2O + methionine => Pi + PPi + SAM | cytosol | 2.5.1.6 | MAT2B or MAT1A or MAT2A | 7213623 Closed in the default model.
MAR05390 | H2O + methionine + O2 => 4-methylthio-2-oxobutanoic acid + H+ + H2O2 + NH3 | cytosol | 1.4.3.2 | IL4I1 | -
MAR09953: Methionine Transaminase | methionine + pyruvate => alanine + 4-Methyl-Thio-Oxo-Butyrate | cytosol | 3.1.1.3 | - | 1770796, 3689352, 7848263, 619045 Closed in the default model.
MAR09954: Methionine Decarboxylase | H+ + 4-Methyl-Thio-Oxo-Butyrate => CO2 + 3-Methyl-Thio-Propionate | cytosol | 3.1.1.3 | - | 100496, 619045 Closed in the default model.
MAR03928 | H+ + mercaptopyruvate + sulfite => H2S2O3 + pyruvate | cytosol | 2.8.1.2 | MPST or TST | 1953758, 851908 Closed in the default model.
MAR02027: L-Cysteine L-Homocysteine-Lyase (Deaminating) | cysteine + H2O <=> H+ + H2S + NH4+ + pyruvate | cytosol | 4.4.1.1 | CTH | 10212249, 629532
MAR04323 | H+ + H2S + serine => cysteine + H2O | cytosol | 4.2.1.22 | CBS | 681363 Closed in the default model.
MAR03996 | cystine + H+ + NADH <=> 2 cysteine + NAD+ | cytosol | 1.8.1.6 | - | -
MAR04302 | cysteine + H2O => 2 H+ + H2S + NH3 + pyruvate | cytosol | 4.4.1.1, 4.4.1.8 | CTH | 10212249, 629532
MAR08685 | 3-mercaptolactate + cysteine + NAD+ => 3-mercaptolactate-cysteine-disulfide + H+ + NADH | cytosol | - | - | - Closed in the default model.
MAR08993: Formation of Sulfocysteine | cysteine + H+ + sulfite => S-Sulfo-L-Cysteine | cytosol | - | - | 2621485 Closed in the default model.
MAR06515 | mercaptopyruvate + sulfite => pyruvate + thiosulfate | cytosol | 2.8.1.2 | MPST or TST | -
MAR06518 | hydrogen-cyanide + mercaptopyruvate => H+ + pyruvate + thiocyanate | cytosol | 2.8.1.2 | MPST or TST | -
MAR03917 | 5-methyl-THF + homocysteine => H+ + methionine + THF | cytosol | 2.1.1.13 | MTR | 7961628, 9013615
MAR03920 | H2O + homocysteine-thiolactone <=> H+ + homocysteine | cytosol | 3.1.1.2 | PON1 or PON3 or PON2 | 12234471, 11226414
MAR11299: Formation of Homocystine | 2 GSH + L-Homocystine <=> GSSG + 2 homocysteine | cytosol | - | - | 6808450, 24302617
MAR03919 | H2O + N-acetylmethionine => acetate + methionine | cytosol | 3.5.1.14 | ABHD14A-ACY1 or ACY1 | 9518469 Closed in the default model.
MAR03995 | cystine + H+ + NADPH => 2 cysteine + NADP+ | cytosol | 1.8.1.9 | ATG9B or TXNRD2 or TXNRD3 or TXNRD1 | 18042542 Closed in the default model.
MAR05381 | PAPS + thioredoxin => 2 H+ + oxidized thioredoxin + PAP + sulfite | cytosol | - | SULT1A3 | - Closed in the default model.
MAR05385 | methylthioribose-1p => S-methyl-5-thio-D-ribulose-1-phosphate | cytosol | 5.3.1.23 | MRI1 | -
MAR05386 | S-methyl-5-thio-D-ribulose-1-phosphate => 2,3-diketo-5-methylthiopentyl-1-phosphate + H2O | cytosol | 4.2.1.109 | APIP | -
MAR05387: Acireductone Synthase | 2,3-diketo-5-methylthiopentyl-1-phosphate + H2O => 1,2-dihydroxy-5-(methylthio)pent-1-en-3-one + Pi | cytosol | 3.1.3.77 | ENOPH1 | 21749716
MAR05389: Acireductone Dixoygenase 1 | 1,2-dihydroxy-5-(methylthio)pent-1-en-3-one + O2 => 4-methylthio-2-oxobutanoic acid + formate + 2 H+ | cytosol | 1.13.11.54 | ADI1 | 21749716
MAR05418 | CoA + H+ + N-acetylmethionine => acetyl-CoA + methionine | mitochondria | 2.3.1.1 | NAGS | 12594532, 12459178 Closed in the default model.
MAR05419 | CoA + H+ + N-acetyl-L-cysteine <=> acetyl-CoA + cysteine | mitochondria | 2.3.1.1 | NAGS | 8898873, 7126172
MAR06519 | 3-mercaptolactate + NAD+ => H+ + mercaptopyruvate + NADH | cytosol | 1.1.1.27 | LDHB or UEVLD or LDHC or LDHAL6A or LDHAL6B | - Closed in the default model.
MAR06520 | hydrogen-cyanide + thiosulfate => H+ + sulfite + thiocyanate | mitochondria | 2.8.1.1 | MPST or TST | 1953758, 9070219 Closed in the default model.
MAR04189 | H2O + O2 + sulfite => H2O2 + sulfate | mitochondria | 1.8.3.1 | SUOX | 12763039, 16475804, 17459792
MAR08062 | dehydroalanine + NADPH + PAPS => L-cysteate + NADP+ + PAP | cytosol | - | SULT1A3 | - Closed in the default model.
MAR08068 | (S)-3-sulfolactate + NAD+ <=> 3-sulfopyruvate + H+ + NADH | cytosol | 1.1.1.37 | MDH1 or MDH1B | -
MAR08069 | (S)-3-sulfolactate + NAD+ <=> 3-sulfopyruvate + H+ + NADH | mitochondria | 1.1.1.37 | MDH2 | -
MAR08067 | 3-sulfopyruvate + glutamate <=> AKG + L-cysteate | mitochondria | 2.6.1.1, 2.6.1.3 | GOT2 | -
MAR08682 | cystine + 2 GSH => 2 cysteine + GSSG | cytosol | - | - | - Closed in the default model.
MAR08974: Hypotaurine Oxidase, Extracellular | O2 + 2 hypotaurine => 2 taurine | extracellular | - | - | - Closed in the default model.

Genes: MAT2B, MAT1A, MAT2A, AHCY, AHCYL2, AHCYL1, CBS, CTH, GOT1, GOT2, MTR, ABHD14A-ACY1, ACY1, PON1, PON3, PON2, MPST, TST, ATG9B, TXNRD2, TXNRD3, TXNRD1, SUOX, SULT1A3, MRI1, APIP, ENOPH1, ADI1, IL4I1, TAT, NAGS, LDHB, UEVLD, LDHC, LDHAL6A, LDHAL6B, MDH1, MDH1B, MDH2